Metabolic pathways - Yersinia pseudotuberculosis EP2/+ (part 9 of 9)
KEGG pathway ypr01100
Organism: Yersinia pseudotuberculosis EP2/+ (Prokaryotes > Bacteria > Enterobacteria > Yersinia)
Derived from the reference map by orthology, which does not show that the pathway is active here.

Further reactions:
  D-Mannitol 1-phosphate <=> D-Fructose 6-phosphate. D-Mannitol 1-phosphate + NAD+ <=> D-Fructose 6-phosphate + NADH + H+ (R00758, EC 1.1.1.17). Catalysed by mannitol-1-phosphate 5-dehydrogenase: mtlD (BZ20_2186).
  Arachidonate <=> Phosphatidylcholine. Phosphatidylcholine + H2O <=> 1-Acyl-sn-glycero-3-phosphocholine + Arachidonate (R01317, EC 3.1.1.4). Catalysed by phospholipase A1/A2: pldA.
  Nicotinamide-beta-riboside <=> Nicotinamide. Nicotinamide-beta-riboside + Orthophosphate <=> Nicotinamide + alpha-D-Ribose 1-phosphate (R02294, EC 2.4.2.1). Catalysed by purine-nucleoside phosphorylase: xapA; purine-nucleoside phosphorylase: deoD.
  Nicotinamide-beta-riboside <=> Nicotinamide D-ribonucleotide. Nicotinamide D-ribonucleotide + H2O <=> Nicotinamide-beta-riboside + Orthophosphate (R02323, EC 3.1.3.5). Catalysed by 5'-nucleotidase: BZ20_905; 5'/3'-nucleotidase: surE; 5'-nucleotidase / UDP-sugar diphosphatase: BZ20_1026.
  Nicotinamide D-ribonucleotide <=> NAD+. NAD+ + H2O <=> AMP + Nicotinamide D-ribonucleotide (R00103, EC 3.6.1.22, 3.6.1.9). Catalysed by NAD+ diphosphatase: BZ20_1822; nucleoside triphosphate diphosphatase: mazG.
  Nicotinamide D-ribonucleotide <=> NAD+. ATP + Nicotinamide D-ribonucleotide <=> Diphosphate + NAD+ (R00137, EC 2.7.7.1, 2.7.7.18). Catalysed by nicotinate-nucleotide adenylyltransferase: nadD; HTH-type transcriptional regulator, transcriptional repressor of NAD biosynthesis genes: nadR.
  Nicotinamide D-ribonucleotide <=> Nicotinate D-ribonucleotide. Nicotinamide D-ribonucleotide + H2O <=> Nicotinate D-ribonucleotide + Ammonia (R02322, EC 3.5.1.42). Catalysed by nicotinamide-nucleotide amidase: ygaD (BZ20_1236).
  Nicotinamide-beta-riboside <=> Nicotinamide D-ribonucleotide. ATP + Nicotinamide-beta-riboside <=> ADP + Nicotinamide D-ribonucleotide (R02324, EC 2.7.1.22). Catalysed by HTH-type transcriptional regulator, transcriptional repressor of NAD biosynthesis genes: nadR.
  L-Rhamnose <=> L-Rhamnulose (R02437, EC 5.3.1.14). Catalysed by L-rhamnose isomerase: rhaA (BZ20_1728).
  L-Rhamnulose <=> L-Rhamnulose 1-phosphate. ATP + L-Rhamnulose <=> ADP + L-Rhamnulose 1-phosphate (R03014, EC 2.7.1.5). Catalysed by rhamnulokinase: rhaB.
  L-Rhamnulose 1-phosphate <=> Glycerone phosphate. L-Rhamnulose 1-phosphate <=> Glycerone phosphate + (S)-Lactaldehyde (R02263, EC 4.1.2.19). Catalysed by rhamnulose-1-phosphate aldolase: rhaD.
  2,4-Diketo-3-deoxy-L-fuconate <=> (S)-Lactate. 2,4-Diketo-3-deoxy-L-fuconate + H2O <=> (S)-Lactate + Pyruvate (R10691, EC 3.7.1.26). Catalysed by 2,4-didehydro-3-deoxy-L-rhamnonate hydrolase: BZ20_388.
  Deoxycytidine <=> Deoxyuridine. Deoxycytidine + H2O <=> Deoxyuridine + Ammonia (R02485, EC 3.5.4.5). Catalysed by cytidine deaminase: cdd.
  Deoxyuridine <=> dUMP. ATP + Deoxyuridine <=> ADP + dUMP (R02099, EC 2.7.1.21). Catalysed by thymidine kinase: BZ20_7.
  Deoxyuridine <=> dUMP. dUMP + H2O <=> Deoxyuridine + Orthophosphate (R02102, EC 3.1.3.5, 3.1.3.89, 3.1.3.-). Catalysed by 5'-nucleotidase: BZ20_905; 5'/3'-nucleotidase: surE; 5'-deoxynucleotidase: BZ20_3619; pyrimidine 5'-nucleotidase: BZ20_4032; 5'-nucleotidase / UDP-sugar diphosphatase: BZ20_1026.
  Deoxyuridine <=> Uracil. Deoxyuridine + Orthophosphate <=> Uracil + 2-Deoxy-D-ribose 1-phosphate (R02484, EC 2.4.2.3, 2.4.2.4, 2.4.2.1). Catalysed by uridine phosphorylase: udp; thymidine phosphorylase: deoA; purine-nucleoside phosphorylase: xapA; purine-nucleoside phosphorylase: deoD.
  (R)-S-Lactoylglutathione <=> Methylglyoxal. (R)-S-Lactoylglutathione <=> Glutathione + Methylglyoxal (R02530, EC 4.4.1.5). Catalysed by lactoylglutathione lyase: gloA (BZ20_3955).
  Mannitol <=> D-Mannitol 1-phosphate. Protein N(pi)-phospho-L-histidine + Mannitol <=> Protein histidine + D-Mannitol 1-phosphate (R02704, EC 2.7.1.197). Catalysed by mannitol PTS system EIICBA or EIICB component: mtlA (BZ20_2185).
  beta-D-Fructose 6-phosphate <=> alpha-D-Glucose 6-phosphate. alpha-D-Glucose 6-phosphate <=> beta-D-Fructose 6-phosphate (R02740, EC 5.3.1.9). Catalysed by glucose-6-phosphate isomerase: pgi.
  2-Deoxy-D-ribose 1-phosphate <=> 2-Deoxy-D-ribose 5-phosphate (R02749, EC 5.4.2.7). Catalysed by phosphopentomutase: deoB.
  2-Deoxy-D-ribose 5-phosphate <=> D-Glyceraldehyde 3-phosphate. 2-Deoxy-D-ribose 5-phosphate <=> D-Glyceraldehyde 3-phosphate + Acetaldehyde (R01066, EC 4.1.2.4). Catalysed by deoxyribose-phosphate aldolase: deoC (BZ20_1517), deoC (BZ20_2507), deoC (BZ20_625).
  2-Deoxy-D-ribose 5-phosphate <=> Deoxyribose. 2-Deoxy-D-ribose 5-phosphate + ADP <=> Deoxyribose + ATP (R02750, EC 2.7.1.15). Catalysed by ribokinase: rbsK, BZ20_2506.
  3-Oxoacyl-[acyl-carrier protein] <=> (3R)-3-Hydroxyacyl-[acyl-carrier protein]. (3R)-3-Hydroxyacyl-[acyl-carrier protein] + NADP+ <=> 3-Oxoacyl-[acyl-carrier protein] + NADPH + H+ (R02767, EC 1.1.1.100). Catalysed by 3-oxoacyl-[acyl-carrier protein] reductase: fabG, BZ20_495.
  (3R)-3-Hydroxyacyl-[acyl-carrier protein] <=> trans-2,3-Dehydroacyl-[acyl-carrier protein]. (3R)-3-Hydroxyacyl-[acyl-carrier protein] <=> trans-2,3-Dehydroacyl-[acyl-carrier protein] + H2O (R10208, EC 4.2.1.59). Catalysed by 3-hydroxyacyl-[acyl-carrier protein] dehydratase / trans-2-decenoyl-[acyl-carrier protein] isomerase: fabA; 3-hydroxyacyl-[acyl-carrier-protein] dehydratase: fabZ, BZ20_497.
  UDP-N-acetylmuramoyl-L-alanine <=> UDP-N-acetylmuramoyl-L-alanyl-D-glutamate. ATP + UDP-N-acetylmuramoyl-L-alanine + D-Glutamate <=> ADP + Orthophosphate + UDP-N-acetylmuramoyl-L-alanyl-D-glutamate (R02783, EC 6.3.2.9). Catalysed by UDP-N-acetylmuramoylalanine--D-glutamate ligase: murD (BZ20_1410).
  UDP-N-acetylmuramoyl-L-alanyl-gamma-D-glutamyl-L-lysine <=> UDPMurNAc(oyl-L-Ala-D-gamma-Glu-L-Lys-D-Ala-D-Ala). ATP + UDP-N-acetylmuramoyl-L-alanyl-gamma-D-glutamyl-L-lysine + D-Alanyl-D-alanine <=> ADP + Orthophosphate + UDPMurNAc(oyl-L-Ala-D-gamma-Glu-L-Lys-D-Ala-D-Ala) (R04573, EC 6.3.2.10). Catalysed by UDP-N-acetylmuramoyl-tripeptide--D-alanyl-D-alanine ligase: murF.
  UDPMurNAc(oyl-L-Ala-D-gamma-Glu-L-Lys-D-Ala-D-Ala) <=> MurAc(oyl-L-Ala-D-gamma-Glu-L-Lys-D-Ala-D-Ala)-diphospho-undecaprenol. UDPMurNAc(oyl-L-Ala-D-gamma-Glu-L-Lys-D-Ala-D-Ala) + di-trans,poly-cis-Undecaprenyl phosphate <=> UMP + MurAc(oyl-L-Ala-D-gamma-Glu-L-Lys-D-Ala-D-Ala)-diphospho-undecaprenol (R05629, EC 2.7.8.13). Catalysed by phospho-N-acetylmuramoyl-pentapeptide-transferase: mraY.
  MurAc(oyl-L-Ala-D-gamma-Glu-L-Lys-D-Ala-D-Ala)-diphospho-undecaprenol <=> Undecaprenyl-diphospho-N-acetylmuramoyl-(N-acetylglucosamine)-L-alanyl-gamma-D-glutamyl-L-lysyl-D-alanyl-D-alanine. MurAc(oyl-L-Ala-D-gamma-Glu-L-Lys-D-Ala-D-Ala)-diphospho-undecaprenol + UDP-N-acetyl-alpha-D-glucosamine <=> Undecaprenyl-diphospho-N-acetylmuramoyl-(N-acetylglucosamine)-L-alanyl-gamma-D-glutamyl-L-lysyl-D-alanyl-D-alanine + UDP (R05662, EC 2.4.1.227). Catalysed by UDP-N-acetylglucosamine--N-acetylmuramyl-(pentapeptide) pyrophosphoryl-undecaprenol N-acetylglucosamine transferase: murG.
  XTP <=> Xanthosine 5'-phosphate. XTP + H2O <=> Xanthosine 5'-phosphate + Diphosphate (R02720, EC 3.6.1.66). Catalysed by XTP/dITP diphosphohydrolase: rdgB.
  Pantetheine <=> Pantetheine 4'-phosphate. ATP + Pantetheine <=> ADP + Pantetheine 4'-phosphate (R02971, EC 2.7.1.33). Catalysed by type I pantothenate kinase: coaA.
  UDP-N-acetylmuramoyl-L-alanine <=> UDP-N-acetylmuramate. ATP + UDP-N-acetylmuramate + L-Alanine <=> ADP + Orthophosphate + UDP-N-acetylmuramoyl-L-alanine (R03193, EC 6.3.2.8). Catalysed by UDP-N-acetylmuramate--alanine ligase: murC (BZ20_1407).
  O-Acetyl-L-homoserine <=> L-Cystathionine. O-Acetyl-L-homoserine + L-Cysteine <=> L-Cystathionine + Acetate (R03217, EC 2.5.1.48). Catalysed by cystathionine gamma-synthase: metB.
  3-Hydroxyphenylacetate <=> 3,4-Dihydroxyphenylacetate. 3-Hydroxyphenylacetate + Oxygen + NADH + H+ <=> 3,4-Dihydroxyphenylacetate + NAD+ + H2O (R03299, EC 1.14.14.9). Catalysed by 4-hydroxyphenylacetate 3-monooxygenase: hpaB; flavin reductase (NADH): hpaC.
  2-Carboxy-2,5-dihydro-5-oxofuran-2-acetate <=> 2-Oxo-2,3-dihydrofuran-5-acetate. 2-Carboxy-2,5-dihydro-5-oxofuran-2-acetate <=> 2-Oxo-2,3-dihydrofuran-5-acetate + CO2 (R03470, EC 4.1.1.44). Catalysed by 4-carboxymuconolactone decarboxylase: BZ20_122, BZ20_2533.
  2',3'-Cyclic AMP <=> 3'-AMP. 2',3'-Cyclic AMP + H2O <=> 3'-AMP (R03537, EC 3.1.4.16). Catalysed by 2',3'-cyclic-nucleotide 2'-phosphodiesterase / 3'-nucleotidase: cpdB (BZ20_1662).
  3'-AMP <=> Adenosine. 3'-AMP + H2O <=> Adenosine + Orthophosphate (R01562, EC 3.1.3.6). Catalysed by 2',3'-cyclic-nucleotide 2'-phosphodiesterase / 3'-nucleotidase: cpdB; 5'/3'-nucleotidase: surE.
  2',3'-Cyclic UMP <=> 3'-UMP. 2',3'-Cyclic UMP + H2O <=> 3'-UMP (R03538, EC 3.1.4.16). Catalysed by 2',3'-cyclic-nucleotide 2'-phosphodiesterase / 3'-nucleotidase: cpdB.
  3'-UMP <=> Uridine. 3'-UMP + H2O <=> Uridine + Orthophosphate (R01877, EC 3.1.3.6). Catalysed by 2',3'-cyclic-nucleotide 2'-phosphodiesterase / 3'-nucleotidase: cpdB; 5'/3'-nucleotidase: surE.
  Carbamate <=> Carbamoyl phosphate. ATP + Carbamate <=> ADP + Carbamoyl phosphate (R01395, EC 6.3.5.5). Catalysed by carbamoyl-phosphate synthase large subunit: carB; carbamoyl-phosphate synthase small subunit: carA.
  D-Allose 6-phosphate <=> D-Allulose 6-phosphate (R09030, EC 5.3.1.6). Catalysed by ribose 5-phosphate isomerase B: rpiB.
  L-Selenocysteine <=> L-Alanine + Hydrogen selenide. L-Selenocysteine + Reduced acceptor <=> Hydrogen selenide + L-Alanine + Acceptor (R03599, EC 4.4.1.16). Catalysed by cysteine desulfurase / selenocysteine lyase: sufS (BZ20_3933).
  Hydrogen selenide <=> Selenophosphoric acid. ATP + Hydrogen selenide + H2O <=> AMP + Selenophosphoric acid + Orthophosphate (R03595, EC 2.7.9.3). Catalysed by selenide, water dikinase: selD (BZ20_20).
  Selenophosphoric acid <=> L-Selenocysteinyl-tRNA(Sec). L-Seryl-tRNA(Sec) + Selenophosphoric acid <=> L-Selenocysteinyl-tRNA(Sec) + Orthophosphate (R08219, EC 2.9.1.1). Catalysed by L-seryl-tRNA(Ser) seleniumtransferase: selA (BZ20_2200).
  Linoleate <=> Phosphatidylcholine. Phosphatidylcholine + H2O <=> 1-Acyl-sn-glycero-3-phosphocholine + Linoleate (R07064, EC 3.1.1.4). Catalysed by phospholipase A1/A2: pldA.
  Glutaminyl-tRNA <=> L-Glutamine. ATP + L-Glutamine + tRNA(Gln) <=> AMP + Diphosphate + Glutaminyl-tRNA (R03652, EC 6.1.1.18). Catalysed by glutaminyl-tRNA synthetase: glnS (BZ20_899).
  2-Dehydro-3-deoxy-L-fuconate <=> L-Fuconate. L-Fuconate <=> 2-Dehydro-3-deoxy-L-fuconate + H2O (R03688, EC 4.2.1.68). Catalysed by L-fuconate dehydratase: BZ20_387.
  Phylloquinone <=> Phylloquinol. Phylloquinone + NADH + H+ <=> Phylloquinol + NAD+ (R03816, EC 1.6.5.2). Catalysed by NAD(P)H dehydrogenase (quinone): wrbA; NAD(P)H dehydrogenase (quinone): BZ20_3777.
  2',3'-Cyclic CMP <=> 3'-CMP. 2',3'-Cyclic CMP + H2O <=> 3'-CMP (R03929, EC 3.1.4.16). Catalysed by 2',3'-cyclic-nucleotide 2'-phosphodiesterase / 3'-nucleotidase: cpdB.
  3'-CMP <=> Cytidine. 3'-CMP + H2O <=> Cytidine + Orthophosphate (R02370, EC 3.1.3.6). Catalysed by 2',3'-cyclic-nucleotide 2'-phosphodiesterase / 3'-nucleotidase: cpdB; 5'/3'-nucleotidase: surE.
  3-Hydroxyisovaleryl-CoA <=> 3-Methylcrotonyl-CoA. 3-Hydroxyisovaleryl-CoA <=> 3-Methylcrotonyl-CoA + H2O (R04137, EC 4.2.1.17). Catalysed by 3-hydroxyacyl-CoA dehydrogenase / enoyl-CoA hydratase / 3-hydroxybutyryl-CoA epimerase: fadJ; 3-hydroxyacyl-CoA dehydrogenase / enoyl-CoA hydratase / 3-hydroxybutyryl-CoA epimerase / enoyl-CoA isomerase: fadB.
  Globoside <=> alpha-D-Galactosyl-(1->4)-beta-D-galactosyl-(1->4)-beta-D-glucosyl-(1<->1)-ceramide. alpha-D-Galactosyl-(1->4)-beta-D-galactosyl-(1->4)-beta-D-glucosyl-(1<->1)-ceramide + N-Acetyl-D-galactosamine <=> Globoside + H2O (R04184, EC 3.2.1.52). Catalysed by hexosaminidase: chb.
  alpha-D-Galactosyl-(1->4)-beta-D-galactosyl-(1->4)-beta-D-glucosyl-(1<->1)-ceramide <=> Lactosylceramide. alpha-D-Galactosyl-(1->4)-beta-D-galactosyl-(1->4)-beta-D-glucosyl-(1<->1)-ceramide + H2O <=> D-Galactose + Lactosylceramide (R03618, EC 3.2.1.22). Catalysed by alpha-galactosidase: rafA.
  (2S,3S)-3-Hydroxy-2-methylbutanoyl-CoA <=> 2-Methylacetoacetyl-CoA. (2S,3S)-3-Hydroxy-2-methylbutanoyl-CoA + NAD+ <=> 2-Methylacetoacetyl-CoA + NADH + H+ (R04203, EC 1.1.1.35). Catalysed by 3-hydroxyacyl-CoA dehydrogenase / enoyl-CoA hydratase / 3-hydroxybutyryl-CoA epimerase: fadJ; 3-hydroxyacyl-CoA dehydrogenase / enoyl-CoA hydratase / 3-hydroxybutyryl-CoA epimerase / enoyl-CoA isomerase: fadB.
  (2S,3S)-3-Hydroxy-2-methylbutanoyl-CoA <=> 2-Methylbut-2-enoyl-CoA. (2S,3S)-3-Hydroxy-2-methylbutanoyl-CoA <=> 2-Methylbut-2-enoyl-CoA + H2O (R04204, EC 4.2.1.17). Catalysed by 3-hydroxyacyl-CoA dehydrogenase / enoyl-CoA hydratase / 3-hydroxybutyryl-CoA epimerase: fadJ; 3-hydroxyacyl-CoA dehydrogenase / enoyl-CoA hydratase / 3-hydroxybutyryl-CoA epimerase / enoyl-CoA isomerase: fadB.
  4-Carboxy-4-hydroxy-2-oxoadipate <=> (1E)-4-Oxobut-1-ene-1,2,4-tricarboxylate. 4-Carboxy-4-hydroxy-2-oxoadipate <=> (1E)-4-Oxobut-1-ene-1,2,4-tricarboxylate + H2O (R04478, EC 4.2.1.83). Catalysed by 4-oxalomesaconate hydratase: BZ20_2042.
  N-Acetyl-D-galactosaminyl-(N-acetylneuraminyl)-D-galactosyl-D-glucosylceramide <=> GM3. N-Acetyl-D-galactosaminyl-(N-acetylneuraminyl)-D-galactosyl-D-glucosylceramide + H2O <=> GM3 + N-Acetyl-D-galactosamine (R04586, EC 3.2.1.52). Catalysed by hexosaminidase: chb.
  5-Hydroxykynurenamine <=> 5-Hydroxykynurenine. 5-Hydroxykynurenamine + CO2 <=> 5-Hydroxykynurenine (R04909, EC 4.1.1.28). Catalysed by aromatic-L-amino-acid/L-tryptophan decarboxylase: BZ20_754.
  L-Selenocysteine <=> L-Selenocystathionine. O-Phosphorylhomoserine + L-Selenocysteine <=> L-Selenocystathionine + Orthophosphate (R04944, EC 2.5.1.48). Catalysed by cystathionine gamma-synthase: metB.
  L-Selenocystathionine <=> Selenohomocysteine. L-Selenocystathionine + H2O <=> Selenohomocysteine + Ammonia + Pyruvate (R04941, EC 4.4.1.13). Catalysed by cysteine-S-conjugate beta-lyase: metC; cysteine-S-conjugate beta-lyase: BZ20_3475, BZ20_4050.
  Selenohomocysteine <=> L-Selenomethionine. Selenohomocysteine + 5-Methyltetrahydropteroyltri-L-glutamate <=> L-Selenomethionine + Tetrahydropteroyltri-L-glutamate (R09365, EC 2.1.1.13, 2.1.1.14). Catalysed by 5-methyltetrahydrofolate--homocysteine methyltransferase: metH; 5-methyltetrahydropteroyltriglutamate--homocysteine methyltransferase: metE.
  L-Selenomethionine <=> Selenomethionyl-tRNA(Met). ATP + L-Selenomethionine + tRNA(Met) <=> AMP + Diphosphate + Selenomethionyl-tRNA(Met) (R04773, EC 6.1.1.10). Catalysed by methionyl-tRNA synthetase: metG (BZ20_430).
  L-Selenocysteine <=> L-Selenocystathionine. O-Succinyl-L-homoserine + L-Selenocysteine <=> L-Selenocystathionine + Succinate (R04946, EC 2.5.1.48). Catalysed by cystathionine gamma-synthase: metB.
  GA2 <=> Lactosylceramide. GA2 + H2O <=> Lactosylceramide + N-Acetyl-D-galactosamine (R03492, EC 3.2.1.52). Catalysed by hexosaminidase: chb.
  2',3'-Cyclic GMP <=> Guanosine 3'-phosphate. 2',3'-Cyclic GMP + H2O <=> Guanosine 3'-phosphate (R05135, EC 3.1.4.16). Catalysed by 2',3'-cyclic-nucleotide 2'-phosphodiesterase / 3'-nucleotidase: cpdB.
  Guanosine 3'-phosphate <=> Guanosine. Guanosine 3'-phosphate + H2O <=> Guanosine + Orthophosphate (R02148, EC 3.1.3.6). Catalysed by 2',3'-cyclic-nucleotide 2'-phosphodiesterase / 3'-nucleotidase: cpdB; 5'/3'-nucleotidase: surE.
  trans-3-Chloroallyl aldehyde <=> trans-3-Chloro-2-propene-1-ol. trans-3-Chloro-2-propene-1-ol + NAD+ <=> trans-3-Chloroallyl aldehyde + NADH + H+ (R05233, EC 1.1.1.1). Catalysed by S-(hydroxymethyl)glutathione dehydrogenase / alcohol dehydrogenase: BZ20_447; acetaldehyde dehydrogenase / alcohol dehydrogenase: adhE; alcohol dehydrogenase: fucO.
  cis-3-Chloroallyl aldehyde <=> cis-3-Chloro-2-propene-1-ol. cis-3-Chloro-2-propene-1-ol + NAD+ <=> cis-3-Chloroallyl aldehyde + NADH + H+ (R05234, EC 1.1.1.1). Catalysed by S-(hydroxymethyl)glutathione dehydrogenase / alcohol dehydrogenase: BZ20_447; acetaldehyde dehydrogenase / alcohol dehydrogenase: adhE; alcohol dehydrogenase: fucO.
  cis-2-Chloro-4-carboxymethylenebut-2-en-1,4-olide <=> 2-Chloromaleylacetate. cis-2-Chloro-4-carboxymethylenebut-2-en-1,4-olide + H2O <=> 2-Chloromaleylacetate (R05511, EC 3.1.1.45). Catalysed by carboxymethylenebutenolidase: BZ20_1875.
  D-Arabitol <=> D-Xylulose. D-Arabitol + NAD+ <=> D-Xylulose + NADH + H+ (R05604, EC 1.1.1.11). Catalysed by D-arabinitol 4-dehydrogenase: BZ20_4008.
  Reduced riboflavin <=> Riboflavin. Reduced riboflavin + NADP+ <=> Riboflavin + NADPH + H+ (R05707, EC 1.5.1.41). Catalysed by NAD(P)H-flavin reductase: fre.
  L-Allothreonine <=> Glycine. L-Allothreonine <=> Glycine + Acetaldehyde (R06171, EC 4.1.2.48). Catalysed by threonine aldolase: ltaE.
  (R,R)-Tartaric acid <=> 2-Hydroxy-3-oxosuccinate. (R,R)-Tartaric acid + NAD+ <=> 2-Hydroxy-3-oxosuccinate + NADH + H+ (R06180, EC 1.1.1.93). Catalysed by tartrate dehydrogenase/decarboxylase / D-malate dehydrogenase: BZ20_3676.
  1-(1-Alkenyl)-sn-glycero-3-phosphoethanolamine <=> O-1-Alk-1-enyl-2-acyl-sn-glycero-3-phosphoethanolamine. O-1-Alk-1-enyl-2-acyl-sn-glycero-3-phosphoethanolamine + H2O <=> 1-(1-Alkenyl)-sn-glycero-3-phosphoethanolamine + Carboxylate (R07379, EC 3.1.1.4). Catalysed by phospholipase A1/A2: pldA.
  (R)-Lipoate <=> Lipoyl-AMP. ATP + (R)-Lipoate <=> Diphosphate + Lipoyl-AMP (R07770, EC 6.3.1.20). Catalysed by lipoate---protein ligase: lplA.
  4-Fluoromuconolactone <=> 2-Maleylacetate. 4-Fluoromuconolactone + H2O <=> 2-Maleylacetate + Hydrofluoric acid (R08121, EC 3.1.1.45). Catalysed by carboxymethylenebutenolidase: BZ20_1875.
  N-Acetyl-D-galactosamine <=> N-Acetyl-D-galactosamine 6-phosphate. N-Acetyl-D-galactosamine + Protein N(pi)-phospho-L-histidine <=> N-Acetyl-D-galactosamine 6-phosphate + Protein histidine (R08366, EC 2.7.1.-). Catalysed by N-acetylgalactosamine PTS system EIIA component: BZ20_3082; N-acetylgalactosamine PTS system EIIB component: BZ20_3085; N-acetylgalactosamine PTS system EIIC component: BZ20_3084; N-acetylgalactosamine PTS system EIID component: BZ20_3083.
  N-Acetyl-D-galactosamine 6-phosphate <=> D-Galactosamine 6-phosphate. N-Acetyl-D-galactosamine 6-phosphate + H2O <=> D-Galactosamine 6-phosphate + Acetate (R05168, EC 3.5.1.-). Catalysed by N-acetylgalactosamine-6-phosphate deacetylase: nagA (BZ20_3081).
  D-Galactosamine <=> D-Galactosamine 6-phosphate. D-Galactosamine + Protein N(pi)-phospho-L-histidine <=> D-Galactosamine 6-phosphate + Protein histidine (R08367, EC 2.7.1.-). Catalysed by N-acetylgalactosamine PTS system EIIA component: BZ20_3082.
  FADH2 <=> FAD. FADH2 + NAD+ <=> FAD + NADH + H+ (R09748, EC 1.5.1.36). Catalysed by flavin reductase (NADH): hpaC.
  Reduced riboflavin <=> Riboflavin. Reduced riboflavin + NAD+ <=> Riboflavin + NADH + H+ (R09750, EC 1.5.1.36, 1.5.1.41). Catalysed by flavin reductase (NADH): hpaC; NAD(P)H-flavin reductase: fre.
  1D-chiro-Inositol <=> 1-Keto-D-chiro-inositol. 1D-chiro-Inositol + NAD+ <=> 1-Keto-D-chiro-inositol + NADH + H+ (R09951, EC 1.1.1.369). Catalysed by myo-inositol 2-dehydrogenase / D-chiro-inositol 1-dehydrogenase: iolG.
  Linamarin <=> Acetone cyanohydrin. Linamarin + H2O <=> Acetone cyanohydrin + beta-D-Glucose (R10040, EC 3.2.1.21). Catalysed by beta-glucosidase: BZ20_2675, bglB.
  Biotin sulfoxide <=> Biotin. Biotin sulfoxide + NADPH + H+ <=> Biotin + NADP+ + H2O (R10127, EC 1.-.-.-). Catalysed by biotin/methionine sulfoxide reductase: BZ20_3119.
  2-Dehydro-3-deoxy-L-fuconate <=> 2,4-Diketo-3-deoxy-L-fuconate. 2-Dehydro-3-deoxy-L-fuconate + NAD+ <=> 2,4-Diketo-3-deoxy-L-fuconate + NADH + H+ (R10690, EC 1.1.1.434). Catalysed by 2-dehydro-3-deoxy-L-fuconate 4-dehydrogenase: BZ20_389.
  L-Allothreonine <=> L-2-Amino-3-oxobutanoic acid. L-Allothreonine + NADP+ <=> L-2-Amino-3-oxobutanoic acid + NADPH + H+ (R10851, EC 1.1.1.381). Catalysed by 3-hydroxy acid dehydrogenase / malonic semialdehyde reductase: ydfG.
  (S)-2-Aminobutanoate <=> 2-Oxobutanoate. (S)-2-Aminobutanoate + 2-Oxoglutarate <=> 2-Oxobutanoate + L-Glutamate (R10991, EC 2.6.1.42). Catalysed by branched-chain amino acid aminotransferase: ilvE.
  (S)-2-Aminobutanoate <=> gamma-L-Glutamyl-L-2-aminobutyrate. ATP + L-Glutamate + (S)-2-Aminobutanoate <=> ADP + Orthophosphate + gamma-L-Glutamyl-L-2-aminobutyrate (R10993, EC 6.3.2.2). Catalysed by glutamate---cysteine ligase: gshA.
  gamma-L-Glutamyl-L-2-aminobutyrate <=> Ophthalmate. ATP + gamma-L-Glutamyl-L-2-aminobutyrate + Glycine <=> ADP + Orthophosphate + Ophthalmate (R10994, EC 6.3.2.3). Catalysed by glutathione synthase: gshB.
  (R)-Lipoate <=> Enzyme N6-(lipoyl)lysine. ATP + (R)-Lipoate + [Lipoyl-carrier protein]-L-lysine <=> Protein N6-(lipoyl)lysine + AMP + Diphosphate (R11143, EC 6.3.1.20). Catalysed by lipoate---protein ligase: lplA.
  H. pylori KDO2-lipid IVA <=> Stearoyl-KDO2-lipid IVA. Octadecanoyl-[acyl-carrier protein] + H. pylori KDO2-lipid IVA <=> Stearoyl-KDO2-lipid IVA + Acyl-carrier protein (R12193, EC 2.3.1.-). Catalysed by Kdo2-lipid IVA lauroyltransferase/acyltransferase: lpxL.
  Acyl-[acyl-carrier protein] <=> Acyl phosphate. Acyl-[acyl-carrier protein] + Orthophosphate <=> Acyl phosphate + Acyl-carrier protein (R12240, EC 2.3.1.274). Catalysed by phosphate acyltransferase: plsX (BZ20_3734).
  (R)-Lipoate <=> Lipoylprotein. ATP + (R)-Lipoate + Glycine cleavage system H <=> Lipoylprotein + AMP + Diphosphate (R12433, EC 6.3.1.20). Catalysed by lipoate---protein ligase: lplA.
  Dihydrolipoate <=> Dihydrolipoyl-AMP. ATP + Dihydrolipoate <=> Dihydrolipoyl-AMP + Diphosphate (R12434). Catalysed by lipoate---protein ligase: lplA.
  Daidzin <=> Daidzein. Daidzin + H2O <=> Daidzein + beta-D-Glucose (R13051, EC 3.2.1.21). Catalysed by beta-glucosidase: BZ20_2675, bglB.
  Acyl-[acyl-carrier protein] + Malonyl-[acyl-carrier protein] <=> 3-Oxoacyl-[acyl-carrier protein] + CO2 + Acyl-carrier protein (R02768, EC 2.3.1.179, 2.3.1.41). Catalysed by 3-oxoacyl-[acyl-carrier-protein] synthase I: fabB, BZ20_496; 3-oxoacyl-[acyl-carrier-protein] synthase II: fabF.

Other genes on the map:
  BZ20_848: cyd operon protein YbgT [K00424; EC 7.1.1.7]
  atpB (BZ20_2128): ATP synthase F0, A subunit [K02108]
  atpF (BZ20_2130): ATP synthase F0, B subunit [K02109]
  atpE (BZ20_2129): ATP synthase F0, C subunit [K02110]
  atpA (BZ20_2132): ATP synthase F1, alpha subunit [K02111; EC 7.1.2.2, 7.2.2.1]
  atpD (BZ20_2134): ATP synthase F1, beta subunit [K02112; EC 7.1.2.2, 7.2.2.1]
  atpH (BZ20_2131): ATP synthase F1, delta subunit [K02113]
  atpC (BZ20_2135): ATP synthase F1, epsilon subunit [K02114]
  atpG (BZ20_2133): ATP synthase F1, gamma subunit [K02115]
  cyoC (BZ20_1096): cytochrome o ubiquinol oxidase, subunit III [K02299]
  cyoD (BZ20_1097): cytochrome o ubiquinol oxidase subunit IV [K02300]
  nagB (BZ20_902): glucosamine-6-phosphate deaminase [K02564; EC 3.5.99.6]
  waaC (BZ20_2068): lipopolysaccharide heptosyltransferase I [K02841; EC 2.4.99.23]
  waaF (BZ20_2067): lipopolysaccharide heptosyltransferase II [K02843; EC 2.4.99.24]
  rfaQ (BZ20_1538): putative lipopolysaccharide heptosyltransferase III [K02849; EC 2.4.99.25]
  ftsI (BZ20_1414): peptidoglycan synthase ftsI [K03587; EC 3.4.16.4]
  mtgA (BZ20_2620): monofunctional biosynthetic peptidoglycan transglycosylase [K03814; EC 2.4.99.28]
  ndh (BZ20_3753): NADH dehydrogenase [K03885; EC 1.6.5.9]
  mrcB (BZ20_1347): penicillin-binding protein 1B [K05365; EC 2.4.99.28, 3.4.16.4]
  BZ20_2339: penicillin-binding, 1A family protein [K05366; EC 2.4.99.28, 3.4.16.4]
  pbpC (BZ20_959): penicillin-binding protein 1C [K05367; EC 2.4.99.28]
  mrdA (BZ20_930): penicillin-binding protein 2 [K05515; EC 3.4.16.4]
  dacC (BZ20_628): D-alanyl-D-alanine carboxypeptidase dacC [K07258; EC 3.4.16.4]
  dacA (BZ20_933): D-alanyl-D-alanine carboxypeptidase dacA [K07258; EC 3.4.16.4]
  dacB (BZ20_1638): D-alanyl-D-alanine carboxypeptidase/D-alanyl-D-alanine-endopeptidase [K07259; EC 3.4.16.4, 3.4.21.-]
  BZ20_1610: hypothetical protein [K24843]

Modules complete in this genome:
  Valine/isoleucine biosynthesis, pyruvate => valine / 2-oxobutanoate => isoleucine (M00019)
  Serine biosynthesis, glycerate-3P => serine (M00020)
  Cysteine biosynthesis, serine => cysteine (M00021)
  Shikimate pathway, phosphoenolpyruvate + erythrose-4P => chorismate (M00022)
  Tryptophan biosynthesis, chorismate => tryptophan (M00023)
  Phenylalanine biosynthesis, chorismate => phenylpyruvate => phenylalanine (M00024)
  Tyrosine biosynthesis, chorismate => HPP => tyrosine (M00025)
  Riboflavin biosynthesis, plants and bacteria, GTP => riboflavin/FMN/FAD (M00125)
  Tetrahydrofolate biosynthesis, GTP => THF (M00126)
  Fumarate reductase, prokaryotes (M00150)
  Histidine biosynthesis, PRPP => histidine (M00026)
  Ornithine biosynthesis, glutamate => ornithine (M00028)
  Thiamine biosynthesis, prokaryotes, AIR (+ DXP/tyrosine) => TMP/TPP (M00127)
  De novo purine biosynthesis, PRPP + glutamine => IMP (M00048)
  Adenine ribonucleotide biosynthesis, IMP => ADP,ATP (M00049)
  Guanine ribonucleotide biosynthesis, IMP => GDP,GTP (M00050)
  De novo pyrimidine biosynthesis, glutamine (+ PRPP) => UMP (M00051)
  Pyrimidine ribonucleotide biosynthesis, UMP => UDP/UTP,CDP/CTP (M00052)
  Deoxyribonucleotide biosynthesis, ADP/GDP/CDP/UDP => dATP/dGTP/dCTP/dUTP (M00053)
  Methionine salvage pathway (M00034)
  beta-Oxidation, acyl-CoA synthesis (M00086)
  KDO2-lipid A biosynthesis, Raetz pathway, LpxL-LpxM type (M00060)
  Glucuronate degradation, glucuronate => pyruvate + glyceraldehyde-3P (M00061)
  CMP-KDO biosynthesis, ribulose-5P => CMP-KDO (M00063)
  ADP-LDmanHep biosynthesis, sedoheptulose-7P => ADP-LDmanHep (M00064)
  Cytochrome bd ubiquinol oxidase (M00153)
  Histidine degradation, histidine => N-formiminoglutamate => glutamate (M00045)
  NADH:quinone oxidoreductase, prokaryotes (M00144)
  Succinate dehydrogenase, prokaryotes (M00149)
  Citrate cycle, first carbon oxidation, oxaloacetate => 2-oxoglutarate (M00010)
  Citrate cycle, second carbon oxidation, 2-oxoglutarate => oxaloacetate (M00011)
  Glyoxylate cycle (M00012)
  Glycolysis, core module involving three-carbon compounds (M00002)
  Gluconeogenesis, oxaloacetate => fructose-6P (M00003)
  Pentose phosphate pathway (Pentose phosphate cycle) (M00004)
  PRPP biosynthesis, ribose-5P => PRPP (M00005)
  Pentose phosphate pathway, oxidative phase, glucose-6P => ribulose-5P (M00006)
  Glycolysis (Embden-Meyerhof pathway), glucose => pyruvate (M00001)
  NAD biosynthesis, aspartate => quinolinate => NAD (M00115)
  Menaquinone biosynthesis, chorismate (+ polyprenyl-PP) => menaquinol (M00116)
  Ubiquinone biosynthesis, prokaryotes, chorismate (+ polyprenyl-PP) => ubiquinol (M00117)
  Glutathione biosynthesis, glutamate => glutathione (M00118)
  Pantothenate biosynthesis, valine/L-aspartate => pantothenate (M00119)
  Pentose phosphate pathway, non-oxidative phase, fructose-6P => ribose-5P (M00007)
  Entner-Doudoroff pathway, glucose-6P => glyceraldehyde-3P + pyruvate (M00008)
  Citrate cycle (TCA cycle, Krebs cycle) (M00009)
  Proline biosynthesis, glutamate => proline (M00015)
  Lysine biosynthesis, succinyl-DAP pathway, aspartate => lysine (M00016)
  Methionine biosynthesis, aspartate => homoserine => methionine (M00017)
  Threonine biosynthesis, aspartate => homoserine => threonine (M00018)
  Coenzyme A biosynthesis, pantothenate => CoA (M00120)
  Heme biosynthesis, plants and bacteria, glutamate => heme (M00121)
  Biotin biosynthesis, pimeloyl-ACP/CoA => biotin (M00123)
  Pyridoxal phosphate biosynthesis, erythrose-4P => pyridoxal-P (M00124)
  Assimilatory sulfate reduction, sulfate => H2S (M00176)
  Homoprotocatechuate degradation, homoprotocatechuate => 2-oxohept-3-enedioate (M00533)
  UDP-Glc biosynthesis, Glc => UDP-Glc (M00549)
  Betaine biosynthesis, choline => betaine (M00555)
  Glycine cleavage system (M00621)
  Galactose degradation, Leloir pathway, galactose => alpha-D-glucose-1P (M00632)
  Und-P-alpha-L-Ara4N biosynthesis, UDP-Glc => UDP-L-Ara4FN => Und-P-alpha-L-Ara4N (M00761)
  Cytochrome o ubiquinol oxidase (M00417)
  UDP-Gal biosynthesis, Gal => UDP-Gal (M00554)
  Dissimilatory nitrate reduction, nitrate => ammonia (M00530)
  Isoleucine biosynthesis, threonine => 2-oxobutanoate => isoleucine (M00570)
  Galacturonate degradation, bacteria, galacturonate => pyruvate + glyceraldehyde-3P (M00631)
  F-type ATPase, prokaryotes and chloroplasts (M00157)
  Phosphate acetyltransferase-acetate kinase pathway, acetyl-CoA => acetate (M00579)
  Leucine biosynthesis, 2-oxoisovalerate => 2-oxoisocaproate (M00432)
  Fatty acid biosynthesis, initiation (M00082)
  Fatty acid biosynthesis, elongation (M00083)
  CAM (Crassulacean acid metabolism), dark (M00168)
  Pyruvate oxidation, pyruvate => acetyl-CoA (M00307)
  beta-Oxidation (M00087)
  Phosphatidylethanolamine (PE) biosynthesis, PA => PS => PE (M00093)
  Arginine biosynthesis, ornithine => arginine (M00844)
  Siroheme biosynthesis, glutamyl-tRNA => siroheme (M00846)
  Glycogen degradation, glycogen => glucose-6P (M00855)
  Glycogen biosynthesis, glucose-1P => glycogen/starch (M00854)
  Arginine succinyltransferase pathway, arginine => glutamate (M00879)
  Lipoic acid biosynthesis, plants and bacteria, octanoyl-ACP => dihydrolipoyl-E2/H (M00881)
  Molybdenum cofactor biosynthesis, GTP => molybdenum cofactor (M00880)
  Pyrimidine deoxyribonucleotide biosynthesis, UDP => dTTP (M00938)
  Proline degradation, proline => glutamate (M00970)
  UDP-GlcNAc biosynthesis, prokaryotes, Fru-6P => UDP-GlcNAc (M00909)
  Aerobactin biosynthesis, lysine => aerobactin (M00918)
  Ubiquinone biosynthesis, O2-independent, prokaryotes, chorismate (+ polyprenyl-PP) => ubiquinol (M00989)
  UDP-MurNAc biosynthesis, Fru-6P => UDP-MurNAc (M00995)
  GDP-DDmanHep biosynthesis, sedoheptulose-7P => GDP-DDmanHep (M01028)
  CDP-Abe biosynthesis, Glc-1P => CDP-Abe (M01030)
  PreQ1 biosynthesis, GTP => 7-Aminomethyl-7-deazaguanine (M00988)
  UDP-ManNAcA biosynthesis, UDP-GlcNAc => UDP-ManNAcA (M01014)
  dTDP-D-Fuc4NAc biosynthesis, Glc-1P => dTDP-D-Fuc4NAc (M01025)

Related pathways:
  Glycolysis / Gluconeogenesis; Citrate cycle (TCA cycle); Pentose phosphate pathway; Pentose and glucuronate interconversions; Fructose and mannose metabolism; Galactose metabolism; Ascorbate and aldarate metabolism; Fatty acid biosynthesis; Fatty acid degradation; Mycolic acid biosynthesis; Ubiquinone and other terpenoid-quinone biosynthesis; Oxidative phosphorylation; Arginine biosynthesis; Purine metabolism; Pyrimidine metabolism; Alanine, aspartate and glutamate metabolism; Glycine, serine and threonine metabolism; Monobactam biosynthesis; Cysteine and methionine metabolism; Valine, leucine and isoleucine degradation; Valine, leucine and isoleucine biosynthesis; Lysine biosynthesis; Lysine degradation; Arginine and proline metabolism; Carbapenem biosynthesis; Histidine metabolism; Tyrosine metabolism; Phenylalanine metabolism; Chlorocyclohexane and chlorobenzene degradation; Benzoate degradation; Fluorobenzoate degradation; Tryptophan metabolism; Phenylalanine, tyrosine and tryptophan biosynthesis; Novobiocin biosynthesis; beta-Alanine metabolism; Taurine and hypotaurine metabolism; Phosphonate and phosphinate metabolism; Selenocompound metabolism; Cyanoamino acid metabolism; D-Amino acid metabolism; Glutathione metabolism; Starch and sucrose metabolism; Other glycan degradation; Amino sugar and nucleotide sugar metabolism; Streptomycin biosynthesis; Polyketide sugar unit biosynthesis; Acarbose and validamycin biosynthesis; Lipopolysaccharide biosynthesis; Biosynthesis of various nucleotide sugars; O-Antigen repeat unit biosynthesis; Exopolysaccharide biosynthesis; Peptidoglycan biosynthesis; Teichoic acid biosynthesis; Glycerolipid metabolism; Inositol phosphate metabolism; Glycerophospholipid metabolism; Ether lipid metabolism; alpha-Linolenic acid metabolism; Sphingolipid metabolism; Pyruvate metabolism; Toluene degradation; Chloroalkane and chloroalkene degradation; Naphthalene degradation; Aminobenzoate degradation; Glyoxylate and dicarboxylate metabolism; Nitrotoluene degradation; Propanoate metabolism; Butanoate metabolism; C5-Branched dibasic acid metabolism; One carbon pool by folate; Methane metabolism; Carbon fixation by Calvin cycle; Other carbon fixation pathways; Thiamine metabolism; Riboflavin metabolism; Vitamin B6 metabolism; Nicotinate and nicotinamide metabolism; Pantothenate and CoA biosynthesis; Biotin metabolism; Lipoic acid metabolism; Folate biosynthesis; Porphyrin metabolism; Terpenoid backbone biosynthesis; Pinene, camphor and geraniol degradation; Nitrogen metabolism; Sulfur metabolism; Caprolactam degradation; Degradation of flavonoids; Biosynthesis of various siderophores; Steroid degradation; Biosynthesis of various plant secondary metabolites; Biosynthesis of unsaturated fatty acids; Biosynthesis of siderophore group nonribosomal peptides
